One subsystem of 2702.335 (emmamglass/bacterialvaginosis_interactions), a genome-scale metabolic model of Gardnerella vaginalis: 9 reactions and 7 genes.
The model file names no subsystems; reactions are grouped by the subsystem or pathway that their identifiers have in BiGG, VMH, KEGG or MetaCyc, so a group may be only a fragment of its pathway.
Identifiers like gva:HMPREF0424_0313 are KEGG genes, often of other species, which seem to stand in for this genome's matching genes.

- 5-diphosphomevalonate + ATP → Isopentenyldiphosphate + ADP + Phosphate + CO2 in the cytosol. Atp:(R)-5-Diphosphomevalonate Carboxy-Lyase (Adding Atp; Isopentenyl-Diphosphate-Forming) (EC 4.1.1.33), encoded by gva:HMPREF0424_0313.
- trans,trans,cis-Geranylgeranyl diphosphate + 7 Isopentenyldiphosphate → Bactoprenyl diphosphate + 7 PPi + 7 H+ in the cytosol. Di-Trans,Poly-Cis-Decaprenyl-Diphosphate:Isopentenyl-Diphosphate (EC 2.5.1.31), encoded by gva:HMPREF0424_0451.
- Geranyldiphosphate + Isopentenyldiphosphate → Farnesyldiphosphate + PPi + H+ in the cytosol. (2E,6E)-farnesyl diphosphate synthase (EC 2.5.1.10), encoded by gva:HMPREF0424_0690.
- Isopentenyldiphosphate + Farnesyldiphosphate → Geranylgeranyl diphosphate + PPi + H+ in the cytosol. Trans,Trans-Farnesyl-Diphosphate:Isopentenyl-Diphosphate Farnesyltranstransferase (EC 2.5.1.29), encoded by gva:HMPREF0424_0690.
- Isopentenyldiphosphate + DMAPP → PPi + H+ + Geranyldiphosphate in the cytosol. (2E,6E)-farnesyl diphosphate synthetase (EC 2.5.1.1), encoded by gva:HMPREF0424_0690.
- Isopentenyldiphosphate ⇌ DMAPP in the cytosol. Isopentenylpyrophosphate Isomerase (EC 5.3.3.2), encoded by gva:HMPREF0424_0314 or lge:C269_01430.
- 1-Hydroxy-2-methyl-2-butenyl 4-diphosphate + NADH + H+ → DMAPP + H2O + NAD in the cytosol. (E)-4-hydroxy-3-methylbut-2-en-1-yl diphosphate reductase (EC 1.17.1.2), encoded by mtho:MOTHE_c13140.
- NADPH + H+ + 1-Hydroxy-2-methyl-2-butenyl 4-diphosphate → H2O + NADP + Isopentenyldiphosphate in the cytosol. (E)-4-hydroxy-3-methylbut-2-en-1-yl diphosphate reductase (EC 1.17.1.2), encoded by mtho:MOTHE_c13140.
- Mevalonic acid + 2 NAD + CoA ⇌ 2 NADH + 2 H+ + HMG-CoA in the cytosol. Hydroxymethylglutaryl-Coa Reductase (EC 1.1.1.88), encoded by gva:HMPREF0424_0360.

Subsystem: Terpenoid backbone biosynthesis